methylerythritol phosphate pathway II in an organism or community that the file does not name
Subsystem of output_orthofinder_from_HS (PaulineGHG/aucomana), a genome-scale metabolic model of an organism or community that the file does not name. It holds 9 reactions and 8 genes.

1. 2-C-methyl-D-erythritol 4-phosphate cytidylyltransferase (2.7.7.60-RXN)
   H+ + 2-C-methyl-D-erythritol 4-phosphate + CTP → 4-(cytidine 5'-diphospho)-2-C-methyl-D-erythritol + diphosphate  (cytosol)
   Genes: ECIAI1_2848

2. 4-diphosphocytidyl-2C-methyl-D-erythritol kinase (2.7.1.148-RXN)
   4-(cytidine 5'-diphospho)-2-C-methyl-D-erythritol + ATP → H+ + 2-phospho-4-(cytidine 5'-diphospho)-2-C-methyl-D-erythritol + ADP  (cytosol)
   Genes: ECIAI1_1229

3. 2C-methyl-D-erythritol 2,4-cyclodiphosphate synthase (RXN0-302)
   2-phospho-4-(cytidine 5'-diphospho)-2-C-methyl-D-erythritol → 2-C-methyl-D-erythritol-2,4-cyclodiphosphate + CMP  (cytosol)
   Genes: ECIAI1_2847

4. 4-hydroxy-3-methylbut-2-en-1-yl diphosphate synthase (RXN0-882)
   2-C-methyl-D-erythritol-2,4-cyclodiphosphate + 2 a reduced ferredoxin [iron-sulfur] cluster + H+ → (E)-4-hydroxy-3-methylbut-2-en-1-yl diphosphate + 2 an oxidized ferredoxin [iron-sulfur] cluster + H2O  (cytosol)
   Genes: ECIAI1_2567

5. 4-hydroxy-3-methylbut-2-enyl diphosphate reductase (ISPH2-RXN)
   (E)-4-hydroxy-3-methylbut-2-en-1-yl diphosphate + 2 a reduced ferredoxin [iron-sulfur] cluster + 2 H+ → isopentenyl diphosphate + 2 an oxidized ferredoxin [iron-sulfur] cluster + H2O  (cytosol)
   Genes: ECIAI1_0030

6. isopentenyl-diphosphate delta-isomerase, type 1 (IPPISOM-RXN)
   isopentenyl diphosphate ⇌ prenyl diphosphate  (cytosol)
   Genes: ECIAI1_3008

7. 4-hydroxy-3-methylbut-2-enyl diphosphate reductase (RXN0-884)
   (E)-4-hydroxy-3-methylbut-2-en-1-yl diphosphate + 2 a reduced ferredoxin [iron-sulfur] cluster + 2 H+ → prenyl diphosphate + 2 an oxidized ferredoxin [iron-sulfur] cluster + H2O  (cytosol)
   Genes: ECIAI1_0030

8. 1-deoxy-D-xylulose 5-phosphate reductoisomerase (DXPREDISOM-RXN)
   2-C-methyl-D-erythritol 4-phosphate + NADP+ ⇌ 1-deoxy-D-xylulose 5-phosphate + NADPH + H+  (cytosol)
   Genes: ECIAI1_0171

9. 1-deoxy-D-xylulose-5-phosphate synthase (DXS-RXN)
   H+ + pyruvate + D-glyceraldehyde 3-phosphate → 1-deoxy-D-xylulose 5-phosphate + CO2  (cytosol)
   Genes: ECIAI1_0420

Genes: ECIAI1_1229, ECIAI1_2848, ECIAI1_0171, ECIAI1_0420, ECIAI1_3008, ECIAI1_0030, ECIAI1_2847, ECIAI1_2567